Lysine degradation in Acidithiobacillus ferrooxidans (strain ATCC 23270 / DSM 14882 / NCIB 8455)
Subsystem of Path2Models BMID000000141497, a genome-scale metabolic model of Acidithiobacillus ferrooxidans (strain ATCC 23270 / DSM 14882 / NCIB 8455). It holds 2 reactions and 3 genes.
The model assigns no subsystems; reactions are grouped by the KEGG pathway of their KEGG reaction, so a group may be only a fragment of its pathway. Arrows are two-way because the pipeline did not curate directions.

1. R04313 (MNXR59624_i), EC 3.4.-.-
   2 H2O + Protein N6,N6,N6-trimethyl-L-lysine <-> N(6),N(6),N(6)-trimethyl-L-lysine + 2 protein polypeptide chain  (intracellular)
   Genes: AFE_RS12490

2. 4-Trimethylammoniobutanal:NAD+ 1-oxidoreductase (MNXR6959_i), EC 1.2.1.3, 1.2.1.47
   H2O + NAD(+) + 4-trimethylammoniobutanal <-> 2 H(+) + NADH(2-) + 4-(trimethylammonio)butanoate  (intracellular)
   Genes: adh or exaC

Genes: AFE_RS12490, adh, exaC